Sphingolipid metabolism - Granulibacter bethesdensis CGDNIH4
KEGG pathway gbs00600
Organism: Granulibacter bethesdensis CGDNIH4 (Prokaryotes > Bacteria > Alphaproteobacteria > Granulibacter)
Genes are placed on KEGG's reference pathway by orthology. The organism may not use every step.
Class: Metabolism > Lipid metabolism

## Reactions
  Palmitoyl-CoA => 3-Dehydrosphinganine. Palmitoyl-CoA + L-Serine <=> 3-Dehydrosphinganine + CoA + CO2 (R01281, EC 2.3.1.50). Catalysed by serine palmitoyltransferase: GbCGDNIH4_0239.
  3-Dehydrosphinganine => Oxidized ceramide. 3-Dehydrosphinganine + Acyl-CoA <=> Oxidized ceramide + CoA (R13552, EC 2.3.1.-). Catalysed by bacterial ceramide synthase: GbCGDNIH4_0235.
  Oxidized ceramide <=> Dihydroceramide (R13564, EC 1.-.-.-). Catalysed by ceramide reductase: GbCGDNIH4_0241.
